Pathway: Aminoacyl-tRNA biosynthesis - Chitinophaga sp. 180180018-2
KEGG pathway chii00970
Organism: Chitinophaga sp. 180180018-2 (Prokaryotes > Bacteria > Bacteroidota > Chitinophaga)
Genes are placed on KEGG's reference pathway by orthology. The organism may not use every step.
Only part of this genome's gene assignments is listed here.
Class: Genetic Information Processing > Translation

Reactions
L-Asparaginyl-tRNA(Asn) => L-Aspartyl-tRNA(Asn). L-Asparaginyl-tRNA(Asn) + L-Glutamate + Orthophosphate + ADP <=> L-Aspartyl-tRNA(Asn) + L-Glutamine + ATP + H2O (R04212, EC 6.3.5.6). Catalysed by aspartyl-tRNA(Asn)/glutamyl-tRNA(Gln) amidotransferase subunit B: gatB (UNH65_31630); aspartyl-tRNA(Asn)/glutamyl-tRNA(Gln) amidotransferase subunit C: gatC (UNH65_25205).
L-Cysteine => L-Cysteinyl-tRNA(Cys). ATP + L-Cysteine + tRNA(Cys) <=> AMP + Diphosphate + L-Cysteinyl-tRNA(Cys) (R03650, EC 6.1.1.16). Catalysed by cysteinyl-tRNA synthetase: cysS (UNH65_29390).
Glutaminyl-tRNA => L-Glutamyl-tRNA(Gln). Glutaminyl-tRNA + L-Glutamate + Orthophosphate + ADP <=> L-Glutamyl-tRNA(Gln) + L-Glutamine + ATP + H2O (R03905, EC 6.3.5.7). Catalysed by aspartyl-tRNA(Asn)/glutamyl-tRNA(Gln) amidotransferase subunit B: gatB; aspartyl-tRNA(Asn)/glutamyl-tRNA(Gln) amidotransferase subunit C: gatC.
L-Isoleucine => L-Isoleucyl-tRNA(Ile). ATP + L-Isoleucine + tRNA(Ile) <=> AMP + Diphosphate + L-Isoleucyl-tRNA(Ile) (R03656, EC 6.1.1.5). Catalysed by isoleucyl-tRNA synthetase: ileS (UNH65_31880).
L-Lysine => L-Lysyl-tRNA. ATP + L-Lysine + tRNA(Lys) <=> AMP + Diphosphate + L-Lysyl-tRNA (R03658, EC 6.1.1.6). Catalysed by lysyl-tRNA synthetase, class II: lysS (UNH65_31385).
L-Phenylalanine => L-Phenylalanyl-tRNA(Phe). ATP + L-Phenylalanine + tRNA(Phe) <=> AMP + Diphosphate + L-Phenylalanyl-tRNA(Phe) (R03660, EC 6.1.1.20). Catalysed by phenylalanyl-tRNA synthetase alpha chain: pheS (UNH65_30265); phenylalanyl-tRNA synthetase beta chain: pheT (UNH65_00425).
L-Proline => L-Prolyl-tRNA(Pro). ATP + L-Proline + tRNA(Pro) <=> AMP + Diphosphate + L-Prolyl-tRNA(Pro) (R03661, EC 6.1.1.15). Catalysed by prolyl-tRNA synthetase: proS (UNH65_06365).
L-Threonine => L-Threonyl-tRNA(Thr). ATP + L-Threonine + tRNA(Thr) <=> AMP + Diphosphate + L-Threonyl-tRNA(Thr) (R03663, EC 6.1.1.3). Catalysed by threonyl-tRNA synthetase: thrS (UNH65_12745).
L-Tryptophan => L-Tryptophanyl-tRNA(Trp). ATP + L-Tryptophan + tRNA(Trp) <=> AMP + Diphosphate + L-Tryptophanyl-tRNA(Trp) (R03664, EC 6.1.1.2). Catalysed by tryptophanyl-tRNA synthetase: trpS (UNH65_25200).
L-Aspartate => L-Aspartyl-tRNA(Asp). tRNA(Asp) + L-Aspartate + ATP <=> L-Aspartyl-tRNA(Asp) + Diphosphate + AMP (R05577, EC 6.1.1.12). Catalysed by aspartyl-tRNA synthetase: aspS (UNH65_27545).

Other genes on the map
trnN (UNH65_30810): tRNA Asn [K14220]
trnD (UNH65_02060): tRNA Asp [K14221]
trnD (UNH65_02160): tRNA Asp [K14221]
trnD (UNH65_02430): tRNA Asp [K14221]
trnQ (UNH65_24845): tRNA Gln [K14223]
trnQ (UNH65_24890): tRNA Gln [K14223]
trnQ (UNH65_25000): tRNA Gln [K14223]
trnH (UNH65_06745): tRNA His [K14226]
trnH (UNH65_06750): tRNA His [K14226]
trnW (UNH65_25080): tRNA Trp [K14235]
trnY (UNH65_25105): tRNA Tyr [K14236]
